BiGGr 562_63863: Glycerophospholipid metabolism
Organism: Escherichia coli (genome 562.63863)
39 reactions and 11 genes.
The model file names no subsystems; reactions are grouped by the subsystem or pathway that their identifiers have in BiGG, VMH, KEGG or MetaCyc, so a group may be only a fragment of its pathway.

reaction | equation | compartment | EC | gene rule | PMID
GPDDA1: Glycerophosphodiester phosphodiesterase (Glycerophosphocholine) | choline alfoscerate + water -> choline + sn-glycerol 3-phosphate(2-) + hydron | cytosol | 3.1.4.2, 3.1.4.46 | AMNPINJH_00345 | -
DASYN160: CDP-diacylglycerol synthetase (n-C16:0) | CTP(4-) + hydron + 1,2-dihexadecanoyl-sn-glycerol-3-phosphate(2-) -> CDP-dipalmitoyl-sn-glycerol(2-) + diphosphate(3-) | cytosol | 2.7.7.41 | AMNPINJH_03776 | -
CDAPPA160: CDP-Diacylglycerol pyrophostatase (n-C16:0) | CDP-dipalmitoyl-sn-glycerol(2-) + water -> cytidine 5'-monophosphate(2-) + 2 hydron + 1,2-dihexadecanoyl-sn-glycerol-3-phosphate(2-) | cytosol | 3.6.1.26 | AMNPINJH_04456 | -
ALR4x: aldose reductase (acetol) | hydroxyacetone + hydron + NADH(2-) -> (R)-propane-1,2-diol + NAD(1-) | cytosol | - | AMNPINJH_04427 | -
PAPA160: Phosphatidate phosphatase (n-C16:0) | water + 1,2-dihexadecanoyl-sn-glycerol-3-phosphate(2-) -> 1,2-dipalmitoyl-sn-glycerol + hydrogenphosphate | cytosol | 3.1.3.4 | AMNPINJH_02584 | -
DAGK160: diacylglycerol kinase (n-C16:0) | 1,2-dipalmitoyl-sn-glycerol + ATP(4-) -> ADP(3-) + hydron + 1,2-dihexadecanoyl-sn-glycerol-3-phosphate(2-) | cytosol | 2.7.1.107 | AMNPINJH_04320 | -
GPDDA5: Glycerophosphodiester phosphodiesterase (Glycerophosphoinositol) | 1-(sn-glycero-3-O-phosphonato)-1D-myo-inositol + water -> sn-glycerol 3-phosphate(2-) + hydron + myo-inositol | cytosol | 3.1.4.44 | AMNPINJH_00345 | -
GPDDA1pp: Glycerophosphodiester phosphodiesterase (Glycerophosphocholine) | choline alfoscerate + water -> choline + sn-glycerol 3-phosphate(2-) + hydron | periplasm | 3.1.4.2, 3.1.4.46 | AMNPINJH_01574 | -
GPDDA5pp: Glycerophosphodiester phosphodiesterase (Glycerophosphoinositol) | 1-(sn-glycero-3-O-phosphonato)-1D-myo-inositol + water -> sn-glycerol 3-phosphate(2-) + hydron + myo-inositol | periplasm | 3.1.4.44 | AMNPINJH_01574 | -
GPDDA3pp: Glycerophosphodiester phosphodiesterase (Glycerophosphoserine) | sn-glycero-3-phosphoserine(1-) + water -> sn-glycerol 3-phosphate(2-) + hydron + L-serine | periplasm | 3.1.4.46 | AMNPINJH_01574 | -
GPDDA4: Glycerophosphodiester phosphodiesterase (Glycerophosphoglycerol) | sn-glycero-3-phosphoglycerol(1-) + water -> sn-glycerol 3-phosphate(2-) + glycerol + hydron | cytosol | 3.1.4.46 | AMNPINJH_00345 | -
LPLIPAL2E140: Lysophospholipase L2 (2-acylglycerophosphoethanolamine, n-C14:0) | PE(0:0/14:0) + water -> glycerophosphatidylethanolamine + hydron + tetradecanoate | cytosol | - | AMNPINJH_04548 | -
GPDDA2: Glycerophosphodiester phosphodiesterase (Glycerophosphoethanolamine) | glycerophosphatidylethanolamine + water -> ethanolaminium(1+) + sn-glycerol 3-phosphate(2-) + hydron | cytosol | 3.1.4.2, 3.1.4.46 | AMNPINJH_00345 | -
PLIPA1E160pp: Phospholipase A1 (phosphatidylethanolamine, n-C16:0) (periplasm) | water + 1,2-dihexadecanoyl-sn-glycero-3-phosphoethanolamine zwitterion -> 2-hexadecanoyl-sn-glycero-3-phosphoethanolamine zwitterion + hydron + hexadecanoate | periplasm | 3.1.1.32 | AMNPINJH_04552 | -
LPLIPAL2E180: Lysophospholipase L2 (2-acylglycerophosphoethanolamine, n-C18:0) | 2-octadecanoyl-sn-glycero-3-phosphoethanolamine + water -> glycerophosphatidylethanolamine + hydron + octadecanoate | cytosol | 3.1.1.5 | AMNPINJH_04548 | -
2AGPEAT180: 2-acyl-glycerophospho-ethanolamine acyltransferase (n-C18:0) | 2-octadecanoyl-sn-glycero-3-phosphoethanolamine + ATP(4-) + octadecanoate -> adenosine 5'-monophosphate(2-) + 1,2-distearoylphosphatidylethanolamine zwitterion + diphosphate(3-) | cytosol | 2.3.1.40 | AMNPINJH_01019 | -
PLIPA1E180pp: Phospholipase A1 (phosphatidylethanolamine, n-C18:0) (periplasm) | water + 1,2-distearoylphosphatidylethanolamine zwitterion -> 2-octadecanoyl-sn-glycero-3-phosphoethanolamine + hydron + octadecanoate | periplasm | 3.1.1.32 | AMNPINJH_04552 | -
PAPA140pp: Phosphatidate phosphatase (periplasmic, n-C14:0) | water + 1,2-dimyrsitoylphosphatidate(2-) -> 1,2 ditetradecanoylglycerol + hydrogenphosphate | periplasm | - | AMNPINJH_02584 | -
PAPA160pp: Phosphatidate phosphatase (periplasmic, n-C16:0) | water + 1,2-dihexadecanoyl-sn-glycerol-3-phosphate(2-) -> 1,2-dipalmitoyl-sn-glycerol + hydrogenphosphate | periplasm | 3.1.3.4 | AMNPINJH_02584 | -
GPDDA3: Glycerophosphodiester phosphodiesterase (Glycerophosphoserine) | sn-glycero-3-phosphoserine(1-) + water -> sn-glycerol 3-phosphate(2-) + hydron + L-serine | cytosol | 3.1.4.46 | AMNPINJH_00345 | -
LPLIPAL1G180pp: Lysophospholipase L1 (2-acylglycerophosphoglycerol, n-C18:0) (periplasm) | 1-octadecanoyl-sn-glycero-3-phospho-(1'-sn-glycerol)(1-) + water -> sn-glycero-3-phosphoglycerol(1-) + hydron + octadecanoate | periplasm | - | AMNPINJH_03482 | -
GPDDA4pp: Glycerophosphodiester phosphodiesterase (Glycerophosphoglycerol) | sn-glycero-3-phosphoglycerol(1-) + water -> sn-glycerol 3-phosphate(2-) + glycerol + hydron | periplasm | 3.1.4.46 | AMNPINJH_01574 | -
LPLIPAL1G160pp: Lysophospholipase L1 (2-acylglycerophosphoglycerol, n-C16:0) (periplasm) | 1-hexadecanoyl-sn-glycero-3-phospho-(1'-sn-glycerol)(1-) + water -> sn-glycero-3-phosphoglycerol(1-) + hydron + hexadecanoate | periplasm | - | AMNPINJH_03482 | -
PLIPA2E160pp: Phospholipase A2 (phosphatidylethanolamine, n-C16:0) (periplasm) | water + 1,2-dihexadecanoyl-sn-glycero-3-phosphoethanolamine zwitterion -> 1-hexadecanoyl-sn-glycero-3-phosphoethanolamine zwitterion + hydron + hexadecanoate | periplasm | - | AMNPINJH_04552 | -
LPLIPAL1E160pp: Lysophospholipase L1 (2-acylglycerophosphoethanolamine, n-C16:0) (periplasm) | 1-hexadecanoyl-sn-glycero-3-phosphoethanolamine zwitterion + water -> glycerophosphatidylethanolamine + hydron + hexadecanoate | periplasm | - | AMNPINJH_03482 | -
GPDDA2pp: Glycerophosphodiester phosphodiesterase (Glycerophosphoethanolamine) | glycerophosphatidylethanolamine + water -> ethanolaminium(1+) + sn-glycerol 3-phosphate(2-) + hydron | periplasm | 3.1.4.2, 3.1.4.46 | AMNPINJH_01574 | -
LPLIPAL1A180pp: Lysophospholipase L1 (2-acylglycerophosphotidate, n-C18:0) (periplasm) | 1-stearoyl-sn-glycero-3-phosphate(2-) + water -> sn-glycerol 3-phosphate(2-) + hydron + octadecanoate | periplasm | 3.1.1.5 | AMNPINJH_03482 | -
LPLIPAL1E140pp: Lysophospholipase L1 (2-acylglycerophosphoethanolamine, n-C14:0) (periplasm) | 1-myristoyl-sn-glycero-3-phosphoethanolamine zwitterion + water -> glycerophosphatidylethanolamine + hydron + tetradecanoate | periplasm | - | AMNPINJH_03482 | -
LPLIPAL1G140pp: Lysophospholipase L1 (2-acylglycerophosphoglycerol, n-C14:0) (periplasm) | 1-tetradecanoyl-sn-glycero-3-phospho-(1'-sn-glycerol)(1-) + water -> sn-glycero-3-phosphoglycerol(1-) + hydron + tetradecanoate | periplasm | - | AMNPINJH_03482 | -
LPLIPAL2E160: Lysophospholipase L2 (2-acylglycerophosphoethanolamine, n-C16:0) | 2-hexadecanoyl-sn-glycero-3-phosphoethanolamine zwitterion + water -> glycerophosphatidylethanolamine + hydron + hexadecanoate | cytosol | 3.1.1.5 | AMNPINJH_04548 | -
2AGPEAT160: 2-acyl-glycerophospho-ethanolamine acyltransferase (n-C16:0) | 2-hexadecanoyl-sn-glycero-3-phosphoethanolamine zwitterion + ATP(4-) + hexadecanoate -> adenosine 5'-monophosphate(2-) + 1,2-dihexadecanoyl-sn-glycero-3-phosphoethanolamine zwitterion + diphosphate(3-) | cytosol | 2.3.1.40 | AMNPINJH_01019 | -
PLIPA2A160pp: Phospholipase A2 (phosphatidate, n-C16:0) (periplasm) | water + 1,2-dihexadecanoyl-sn-glycerol-3-phosphate(2-) -> 1-palmitoyl-sn-glycerol 3-phosphate(2-) + hydron + hexadecanoate | periplasm | 3.1.1.4 | AMNPINJH_04552 | -
LPLIPAL1A160pp: Lysophospholipase L1 (2-acylglycerophosphotidate, n-C16:0) (periplasm) | 1-palmitoyl-sn-glycerol 3-phosphate(2-) + water -> sn-glycerol 3-phosphate(2-) + hydron + hexadecanoate | periplasm | 3.1.1.5 | AMNPINJH_03482 | -
LPLIPAL1A120pp: Lysophospholipase L1 (2-acylglycerophosphotidate, n-C12:0) (periplasm) | 1-lauroyl-sn-glycerol 3-phosphate(2-) + water -> dodecanoate + sn-glycerol 3-phosphate(2-) + hydron | periplasm | 3.1.1.5 | AMNPINJH_03482 | -
LPLIPAL1E120pp: Lysophospholipase L1 (2-acylglycerophosphoethanolamine, n-C12:0) (periplasm) | PE(12:0/0:0) + water -> dodecanoate + glycerophosphatidylethanolamine + hydron | periplasm | - | AMNPINJH_03482 | -
PLIPA2E180pp: Phospholipase A2 (phosphatidylethanolamine, n-C18:0) (periplasm) | water + 1,2-distearoylphosphatidylethanolamine zwitterion -> 1-stearoyl-sn-glycero-3-phosphoethanolamine + hydron + octadecanoate | periplasm | - | AMNPINJH_04552 | -
LPLIPAL1E180pp: Lysophospholipase L1 (2-acylglycerophosphoethanolamine, n-C18:0) (periplasm) | 1-stearoyl-sn-glycero-3-phosphoethanolamine + water -> glycerophosphatidylethanolamine + hydron + octadecanoate | periplasm | - | AMNPINJH_03482 | -
DAGK140: diacylglycerol kinase (n-C14:0) | 1,2 ditetradecanoylglycerol + ATP(4-) -> ADP(3-) + hydron + 1,2-dimyrsitoylphosphatidate(2-) | cytosol | - | AMNPINJH_04320 | -
PAPA140: Phosphatidate phosphatase (n-C14:0) | water + 1,2-dimyrsitoylphosphatidate(2-) -> 1,2 ditetradecanoylglycerol + hydrogenphosphate | cytosol | - | AMNPINJH_02584 | -

Genes: AMNPINJH_00345, AMNPINJH_01574, AMNPINJH_04548, AMNPINJH_04552, AMNPINJH_01019, AMNPINJH_03776, AMNPINJH_02584, AMNPINJH_04456, AMNPINJH_04427, AMNPINJH_03482, AMNPINJH_04320